Murein Recycling in an organism or community that the file does not name
Subsystem of LF_bin_3_pep (JianfengLiu1/Biohydrogen_GEMs_iMeta), a genome-scale metabolic model of an organism or community that the file does not name. It holds 10 reactions and 5 genes.
The model file names no subsystems; reactions are grouped by the subsystem or pathway that their identifiers have in BiGG, VMH, KEGG or MetaCyc, so a group may be only a fragment of its pathway.

- L-alanine-D-glutamate-meso-2,6-diaminoheptanedioate [periplasm] + ATP [cytosol] + H2O [cytosol] -> L-alanine-D-glutamate-meso-2,6-diaminoheptanedioate [cytosol] + ADP [cytosol] + H+ [cytosol] + Phosphate [cytosol]. Tripeptide (LalaDgluMdap) transport via ABC system (periplasm), encoded by (LF_bin_3_GM000516 and LF_bin_3_GM001769) or (LF_bin_3_GM000516 and LF_bin_3_GM001769 and LF_bin_3_GM001772) or (LF_bin_3_GM000516 and LF_bin_3_GM001769 and LF_bin_3_GM001773).
- L-alanine-D-glutamate-meso-2,6-diaminoheptanedioate + ATP + UDP-N-acetylmuramate -> ADP + H+ + Phosphate + UDP-N-acetylmuramoyl-L-alanyl-D-gamma-glutamyl-meso-2,6-diaminopimelate in the cytosol. UDP-N-acetylmuramate:L-alanyl-gamma-D-glutamyl-meso-diaminopimelate ligase, no gene assigned.
- H2O + Two disacharide linked murein units, pentapeptide corsslinked tripeptide (A2pm->A2pm) (middle of chain) -> Two linked disacharide pentapeptide and tripeptide murein units (uncrosslinked, middle of chain) in the periplasm. Murein L,D-endopeptidase (murein5px3p) (periplasm), encoded by LF_bin_3_GM000748.
- Two linked disacharide tetrapeptide and tripeptide murein units (uncrosslinked, middle of chain) -> N-Acetyl-D-glucosamine(anhydrous)N-Acetylmuramyl-tripeptide + N-Acetyl-D-glucosamine(anhydrous)N-Acetylmuramyl-tetrapeptide in the periplasm. Murein lytic transglycosylase (murein4p3p) (periplasm), no gene assigned.
- N-Acetyl-D-glucosamine(anhydrous)N-Acetylmuramyl-tripeptide [periplasm] + H+ [periplasm] -> N-Acetyl-D-glucosamine(anhydrous)N-Acetylmuramyl-tripeptide [cytosol] + H+ [cytosol]. GlcNAc-anhMurNAc tripeptide transport in via proton symport (periplasm), no gene assigned.
- N-Acetyl-D-glucosamine(anhydrous)N-Acetylmuramyl-tripeptide + H2O -> N-Acetyl-D-glucosamine + 1,6-anhydrous-N-Acetylmuramyl-tripeptide in the cytosol. N-Acetyl-D-glucosamine(anhydrous)N-Acetylmuramyl-tripeptide beta -1,4-N-acetylglucosaminidase, no gene assigned.
- N-Acetyl-D-glucosamine + ATP -> N-Acetyl-D-glucosamine 6-phosphate + ADP + H+ in the cytosol. N-acetylglucosamine kinase (EC 2.7.1.59), no gene assigned.
- 1,6-anhydrous-N-Acetylmuramyl-tripeptide + H2O -> L-alanine-D-glutamate-meso-2,6-diaminoheptanedioate + 1,6-anhydrous-N-Acetylmuramate in the cytosol. Anhydrous-N-Acetylmuramyl-tripeptide amidase, no gene assigned.
- 1,6-anhydrous-N-Acetylmuramate + ATP + H2O -> N-acetylmuramate 6-phosphate + ADP + H+ in the cytosol. 1,6-anhydrous-N-Acetylmuramate kinase, no gene assigned.
- N-Acetyl-D-glucosamine(anhydrous)N-Acetylmuramyl-tetrapeptide + H2O -> L-alanine-D-glutamate-meso-2,6-diaminoheptanedioate-D-alanine + N-Acetyl-D-glucosamine(anhydrous)N-Acetylmuramic acid in the periplasm. N-Acetyl-D-glucosamine(anhydrous)N-Acetylmuramyl-tetrapeptide amidase (periplasm), no gene assigned.

Genes: LF_bin_3_GM000516, LF_bin_3_GM001769, LF_bin_3_GM001772, LF_bin_3_GM001773, LF_bin_3_GM000748